One subsystem of new_model_add_3 (marichards/methanococcus), a genome-scale metabolic model of an organism or community that the file does not name: 40 reactions and 29 genes.
The model file names no subsystems; reactions are grouped by the subsystem or pathway that their identifiers have in BiGG, VMH, KEGG or MetaCyc, so a group may be only a fragment of its pathway.

- NADP + Precorrin_6B ⇌ H + Precorrin_6A + NADPH in the cytosol. precorrin-6Y:NADP+ oxidoreductase (EC 1.3.1.54), encoded by fig|267377.1.peg.599.
- 2 H + Siroheme ⇌ Sirohydrochlorin + Fe2 in the cytosol. S-Adenosyl-L-methionine:uroporphyrin-III C-methyltransferase (EC 4.99.1.4), encoded by fig|267377.1.peg.89.
- Fe2 + Protoporphyrin → 2 H + Heme in the cytosol. Protoporphyrin ferro-lyase (EC 4.99.1.1), encoded by unknown gene.
- 4 H + 4 Fe2 + O2 → 2 H2O + 4 fe3 in the cytosol. Fe(II):oxygen oxidoreductase (EC 1.16.3.1), encoded by unknown gene.
- 2 H + Sirohydrochlorin + Co2 ⇌ Cobalt-precorrin_2 in the cytosol. sirohydrochlorin cobalt-lyase (EC 4.99.1.3), encoded by fig|267377.1.peg.164.
- NAD + Precorrin_2 ⇌ H + NADH + Sirohydrochlorin in the cytosol. S-Adenosyl-L-methionine:uroporphyrin-III C-methyltransferase (EC 1.3.1.76), encoded by fig|267377.1.peg.966 or fig|267377.1.peg.89.
- Dimethylbenzimidazole + Nicotinate_ribonucleotide ⇌ H + Niacin + alpha-Ribazole_5'-phosphate in the cytosol. Nicotinate-nucleotide:dimethylbenzimidazole (EC 2.4.2.21), encoded by fig|267377.1.peg.338.
- H2O + alpha-Ribazole_5'-phosphate → H + Phosphate + alpha-Ribazole in the cytosol. alpha-ribazole 5-phosphate phosphatase (EC 3.1.3.73), encoded by unknown gene.
- Adenosylcobinamide-GDP + alpha-Ribazole → GMP + Calomide in the cytosol. Adenosylcobalamin 5'-phosphate synthase (EC 2.7.8.26), encoded by fig|267377.1.peg.938.
- 2 5-Aminolevulinate → H + 2 H2O + Porphobilinogen in the cytosol. 5-Aminolevulinate hydro-lyase(adding 5-aminolevulinate and (EC 4.2.1.24), encoded by fig|267377.1.peg.1258.
- H2O + 4 Porphobilinogen → 4 NH3 + Hydroxymethylbilane in the cytosol. Porphobilinogen ammonia-lyase (polymerizing) (EC 2.5.1.61, 4.3.1.8), encoded by fig|267377.1.peg.872.
- Hydroxymethylbilane ⇌ H2O + UroporphyrinogenIII in the cytosol. Hydroxymethylbilane hydro-lyase(cyclizing) (EC 4.2.1.75), encoded by fig|267377.1.peg.394.
- 2 S-Adenosyl-L-methionine + UroporphyrinogenIII ⇌ 2 H + 2 S-Adenosyl-homocysteine + Precorrin_2 in the cytosol. S-Adenosyl-L-methionine:uroporphyrin-III C-methyltransferase (EC 2.1.1.107), encoded by fig|267377.1.peg.966.
- H + Precorrin_2 + S-Adenosyl-L-methionine ⇌ S-Adenosyl-homocysteine + Precorrin_3A in the cytosol. S-Adenosyl-L-methionine:precorrin-4 C20-methyltransferase (EC 2.1.1.130), encoded by fig|267377.1.peg.319.
- S-Adenosyl-L-methionine + Cobalt-precorrin_7 ⇌ CO2 + S-Adenosyl-homocysteine + Cobalt-precorrin_8 in the cytosol. rxn07589 (EC 2.1.1.196), encoded by fig|267377.1.peg.1221.
- Cobalt-precorrin_8 ⇌ Cobyrinate in the cytosol. precorrin-8X methylmutase (EC 5.4.1.2, 5.4.99.60), encoded by fig|267377.1.peg.330.
- 2 H2O + 2 ATP + 2 L-Glutamine + Cobyrinate ⇌ 2 H + 2 Phosphate + 2 ADP + 2 L-Glutamate + CobIIyrinate_diamide in the cytosol. rxn06979 (EC 6.3.5.11), encoded by fig|267377.1.peg.1478 or fig|267377.1.peg.1477 or fig|267377.1.peg.28.
- H + ATP + L-Glutamate + tRNA-Glu → PPi + AMP + L-Glutamyl-tRNA-Glu in the cytosol. L-Glutamate:tRNA(Glu) ligase (AMP-forming) (EC 6.1.1.17, 6.1.1.24), encoded by fig|267377.1.peg.1011.
- H + NADPH + L-Glutamyl-tRNA-Glu ⇌ NADP + L-Glutamate1-semialdehyde + tRNA-Glu in the cytosol. L-glutamate-semialdehyde: NADP+ (EC 1.2.1.70), encoded by fig|267377.1.peg.88.
- 5-Aminolevulinate ⇌ L-Glutamate1-semialdehyde in the cytosol. (S)-4-Amino-5-oxopentanoate 4,5-aminomutase (EC 5.4.3.8), encoded by fig|267377.1.peg.224.
- 4 H + 4 Phosphate + 4 ADP + 4 L-Glutamate + Adenosylcobyric_acid → 4 H2O + 4 ATP + 4 L-Glutamine + Adenosyl_cobyrinate_diamide in the cytosol. adenosylcobyric acid synthase (glutamine-hydrolysing) (EC 6.3.5.10), encoded by fig|267377.1.peg.1215.
- Triphosphate + Adenosyl_cobyrinate_diamide → ATP + CobIyrinate_diamide in the cytosol. ATP:cob(I)yrinic acid-a,c-diamide Cobeta-adenosyltransferase (EC 2.5.1.17), encoded by unknown gene.
- 2 H + FMN + 2 CobIyrinate_diamide → 2 CobIIyrinate_diamide + FMNH2 in the cytosol. cob(II)yrinic acid-a,c-diamide:FMN oxidoreductase (EC 1.16.8.1), encoded by fig|267377.1.peg.115.
- Cobalt-precorrin_5B + S-Adenosyl-L-methionine ⇌ H + S-Adenosyl-homocysteine + Cobalt-precorrin_6 in the cytosol. rxn07587 (EC 2.1.1.195), encoded by fig|267377.1.peg.1203.
- H + NADPH + Cobalt-precorrin_6 ⇌ NADP + Cobalt-precorrin_6B in the cytosol. precorrin-6A reductase (EC 1.3.1.54), encoded by fig|267377.1.peg.599.
- S-Adenosyl-L-methionine + Cobalt-precorrin_6B ⇌ H + S-Adenosyl-homocysteine + Cobalt-precorrin_7 in the cytosol. rxn07588 (EC 2.1.1.-, 2.1.1.132), encoded by fig|267377.1.peg.1227.
- Precorrin_6B + 2 S-Adenosyl-L-methionine ⇌ 2 H + CO2 + 2 S-Adenosyl-homocysteine + Precorrin_8 in the cytosol. S-Adenosyl-L-methionine:1-precorrin-6Y C5,15-methyltransferase (EC 2.1.1.132), encoded by fig|267377.1.peg.1227 or fig|267377.1.peg.1221.
- H + Precorrin_8 ⇌ Hydrogenobyrinate in the cytosol. Precorrin 8X 11,12-methylmutase (EC 5.4.1.2, 5.4.99.61), encoded by fig|267377.1.peg.330.
- S-Adenosyl-L-methionine + Precorrin_4 ⇌ H + S-Adenosyl-homocysteine + Precorrin_5 in the cytosol. S-adenosyl-L-methionine:precorrin-4 C11 methyltransferase (EC 2.1.1.133), encoded by fig|267377.1.peg.1662.
- S-Adenosyl-L-methionine + Cobalt-precorrin_4 ⇌ Cobalt-precorrin_5 + S-Adenosyl-homocysteine in the cytosol. cobalt-precorrin-4 methyltransferase (EC 2.1.1.133), encoded by fig|267377.1.peg.1662.
- H2O + Cobalt-precorrin_5 ⇌ H + Cobalt-precorrin_5B + Acetaldehyde in the cytosol. rxn07586 (EC 3.7.1.12), encoded by fig|267377.1.peg.1591.
- S-Adenosyl-L-methionine + Precorrin_3B ⇌ 2 H + S-Adenosyl-homocysteine + Precorrin_4 in the cytosol. S-Adenosyl-L-methionine:precorrin-3B C17-methyltransferase (EC 2.1.1.131), encoded by fig|267377.1.peg.953.
- S-Adenosyl-L-methionine + Cobalt-precorrin_3 ⇌ H + S-Adenosyl-homocysteine + Cobalt-precorrin_4 in the cytosol. precorrin-3B C17-methyltransferase (EC 2.1.1.131), encoded by fig|267377.1.peg.953.
- 4 H + UroporphyrinogenIII → 4 CO2 + CoproporphyrinogenIII in the cytosol. Uroporphyrinogen-III carboxy-lyase (EC 4.1.1.37), encoded by fig|267377.1.peg.830 and fig|267377.1.peg.1150.
- 2 H + O2 + CoproporphyrinogenIII → 2 CO2 + 2 H2O + ProtoporphyrinogenIX in the cytosol. Coproporphyrinogen:oxygen oxidoreductase(decarboxylating) (EC 1.3.3.3), encoded by unknown gene.
- 3 O2 + 2 ProtoporphyrinogenIX → 6 H2O + 2 Protoporphyrin in the cytosol. Protoporphyrinogen-IX:oxygen oxidoreductase (EC 1.3.3.4), encoded by fig|267377.1.peg.768.
- ATP + Cobinamide → Triphosphate + Adenosyl_cobinamide in the cytosol. ATP:cobinamide Cobeta-adenosyltransferase (EC 2.5.1.17), encoded by unknown gene.
- ATP + Adenosyl_cobinamide → H + ADP + Adenosyl_cobinamide_phosphate in the cytosol. Adenosyl cobinamide kinase (EC 2.7.1.156), encoded by unknown gene.
- H + GTP + Adenosyl_cobinamide_phosphate → PPi + Adenosylcobinamide-GDP in the cytosol. Adenosyl cobinamide phosphate guanyltransferase (EC 2.7.7.62), encoded by unknown gene.
- H + Phosphate + ADP + Adenosyl_cobinamide → ATP + Adenosylcobyric_acid + 1-Aminopropan-2-ol in the cytosol. adenosylcobyric acid:(R)-1-aminopropan-2-ol ligase (ADP-forming) (EC 6.3.1.10), encoded by fig|267377.1.peg.951.

Genes: fig|267377.1.peg.599, fig|267377.1.peg.1591, fig|267377.1.peg.89, fig|267377.1.peg.319, fig|267377.1.peg.1221, fig|267377.1.peg.338, fig|267377.1.peg.330, fig|267377.1.peg.164, fig|267377.1.peg.1203, fig|267377.1.peg.1258, fig|267377.1.peg.1227, fig|267377.1.peg.1662, fig|267377.1.peg.966, fig|267377.1.peg.224, fig|267377.1.peg.1478, fig|267377.1.peg.1477, fig|267377.1.peg.28, fig|267377.1.peg.872, fig|267377.1.peg.88, fig|267377.1.peg.1011, fig|267377.1.peg.953, fig|267377.1.peg.394, fig|267377.1.peg.830, fig|267377.1.peg.1150, fig|267377.1.peg.951, fig|267377.1.peg.115, fig|267377.1.peg.768, fig|267377.1.peg.1215, fig|267377.1.peg.938

Subsystem: Porphyrin and chlorophyll metabolism